One subsystem of Path2Models BMID000000142221, a genome-scale metabolic model of Corynebacterium pseudotuberculosis (strain 1002): 7 reactions and 7 genes.
The model assigns no subsystems; reactions are grouped by the KEGG pathway of their KEGG reaction, so a group may be only a fragment of its pathway. Arrows are two-way because the pipeline did not curate directions.

- H(+) + AMP + Holo-[carboxylase] <=> biotinyl-5'-AMP + Apo-[carboxylase] in the intracellular. Biotinyl-5'-AMP:apo-[carboxylase] ligase (AMP-forming) (EC 6.3.4.10, 6.3.4.11, 6.3.4.15, 6.3.4.9), encoded by Cp1002_0488.
- H(+) + ATP + biotin <=> diphosphate(3-) + biotinyl-5'-AMP in the intracellular. biotin:CoA ligase (AMP-forming) (EC 6.2.1.11, 6.3.4.10, 6.3.4.11, 6.3.4.15, 6.3.4.9), encoded by Cp1002_0488.
- 2 H(+) + dethiobiotin(1-) + 2 S-adenosyl-L-methionine + 2 e(-) + a sulfur acceptor <=> biotin + 2 5'-deoxyadenosine + 2 L-methionine zwitterion in the intracellular. dethiobiotin:sulfur sulfurtransferase (EC 2.8.1.6), encoded by Cp1002_0060 or Cp1002_0903.
- 3 H(+) + dethiobiotin(1-) + ADP + phosphate <=> 7,8-diaminononanoate cation + CO(2) + ATP in the intracellular. 7,8-Diaminononanoate:carbon-dioxide cyclo-ligase (EC 6.3.3.3), encoded by Cp1002_0969 or Cp1002_0972.
- H(+) + L-alanine zwitterion + pimeloyl-CoA(5-) <=> 8-amino-7-oxononanoic acid zwitterion + CoA + CO(2) in the intracellular. 6-Carboxyhexanoyl-CoA:L-alanine C-carboxyhexanoyltransferase (decarboxylating) (EC 2.3.1.47), encoded by Cp1002_1180.
- 8-amino-7-oxononanoic acid zwitterion + S-adenosyl-L-methionine <=> 7,8-diaminononanoate cation + S-adenosyl-4-methylthio-2-oxobutanoate in the intracellular. S-Adenosyl-L-methionine:8-amino-7-oxononanoate aminotransferase (EC 2.6.1.62), encoded by Cp1002_0971.
- 8-amino-7-oxononanoic acid zwitterion + CO(2) + holo-[acyl-carrier protein] <=> Pimelyl-[acyl-carrier protein] + L-alanine zwitterion in the intracellular. RXN-11484.c (EC 2.3.1.47), encoded by Cp1002_1180.

Genes: Cp1002_0488, Cp1002_0060, Cp1002_0903, Cp1002_0969, Cp1002_0972, Cp1002_0971, Cp1002_1180

Subsystem: Biotin metabolism